One subsystem of Model Exported from COBRA Toolbox (medeirosfilho1/Integration-paeruginosa), a genome-scale metabolic model of Pseudomonas aeruginosa PAO1: 23 reactions and 10 genes.
The model file names no subsystems; reactions are grouped by the subsystem or pathway that their identifiers have in BiGG, VMH, KEGG or MetaCyc, so a group may be only a fragment of its pathway.

- 2-Oxobutanoate + H+ + Pyruvate -> (S)-2-Aceto-2-hydroxybutanoate + CO2 in the cytoplasm. 2-aceto-2-hydroxybutanoate synthase (EC 2.2.1.6), encoded by ilvH and ilvI.
- H+ + 2 Pyruvate -> (S)-2-Acetolactate + CO2 in the cytoplasm. Acetolactate synthase (EC 2.2.1.6), encoded by ilvH and ilvI.
- Flavin adenine dinucleotide oxidized + Isovaleryl-CoA -> 3-Methylbut-2-enoyl-CoA + Flavin adenine dinucleotide reduced in the cytoplasm. ACOAD8, encoded by liuA.
- (R)-2,3-Dihydroxy-3-methylbutanoate -> 3-Methyl-2-oxobutanoate + H2O in the cytoplasm. Dihydroxy-acid dehydratase (2,3-dihydroxy-3-methylbutanoate) (EC 4.2.1.9), encoded by ilvD.
- 3-Methyl-2-oxobutanoate + H+ + Nicotinamide adenine dinucleotide - reduced + Ammonium -> H2O + Nicotinamide adenine dinucleotide + L-Valine in the cytoplasm. Valine dehydrogenase (EC 1.4.1.23, 1.4.1.9), encoded by ldh.
- H2O + Nicotinamide adenine dinucleotide + L-Valine -> 3-Methyl-2-oxobutanoate + H+ + Nicotinamide adenine dinucleotide - reduced + Ammonium in the cytoplasm. Valine dehydrogenase (EC 1.4.1.23, 1.4.1.9), encoded by ldh.
- 3-Methyl-2-oxobutanoate + L-Glutamate -> 2-Oxoglutarate + L-Valine in the cytoplasm. Valine transaminase (EC 2.6.1.42, 2.6.1.6), encoded by ilvE.
- 2-Oxoglutarate + L-Isoleucine -> (S)-3-Methyl-2-oxopentanoate + L-Glutamate in the cytoplasm. Isoleucine transaminase (EC 2.6.1.42), encoded by ilvE.
- (S)-3-Methyl-2-oxopentanoate + L-Glutamate -> 2-Oxoglutarate + L-Isoleucine in the cytoplasm. Isoleucine transaminase (EC 2.6.1.42), encoded by ilvE.
- 2-Oxoglutarate + L-Leucine -> 4-Methyl-2-oxopentanoate + L-Glutamate in the cytoplasm. Leucine transaminase (EC 2.6.1.42, 2.6.1.6, 2.6.1.67), encoded by ilvE.
- 4-Methyl-2-oxopentanoate + L-Glutamate -> 2-Oxoglutarate + L-Leucine in the cytoplasm. Leucine transaminase (EC 2.6.1.42, 2.6.1.6, 2.6.1.67), encoded by ilvE.
- 2-Oxoglutarate + L-Valine -> 3-Methyl-2-oxobutanoate + L-Glutamate in the cytoplasm. Valine transaminase (EC 2.6.1.42, 2.6.1.6), encoded by ilvE.
- H2O + L-Leucine + Nicotinamide adenine dinucleotide -> 4-Methyl-2-oxopentanoate + H+ + Nicotinamide adenine dinucleotide - reduced + Ammonium in the cytoplasm. L leucine dehydrogenase (EC 1.4.1.9), encoded by ldh.
- 4-Methyl-2-oxopentanoate + H+ + Nicotinamide adenine dinucleotide - reduced + Ammonium -> H2O + L-Leucine + Nicotinamide adenine dinucleotide in the cytoplasm. LLEUD, encoded by ldh.
- 4-Methyl-2-oxopentanoate + H+ + Nicotinamide adenine dinucleotide - reduced + Ammonium -> H2O + L-Leucine + Nicotinamide adenine dinucleotide in the cytoplasm. L leucine dehydrogenase (EC 1.4.1.9), encoded by ldh.
- 3-Carboxy-2-hydroxy-4-methylpentanoate -> 2-Isopropylmaleate + H2O in the cytoplasm. 3-isopropylmalate dehydratase (EC 4.2.1.33), encoded by leuD and leuC.
- 2-Isopropylmaleate + H2O -> 3-Carboxy-2-hydroxy-4-methylpentanoate in the cytoplasm. 3-isopropylmalate dehydratase (EC 4.2.1.33), encoded by leuD and leuC.
- 2-Isopropylmaleate + H2O -> 3-Carboxy-3-hydroxy-4-methylpentanoate in the cytoplasm. 2-isopropylmalate hydratase (EC 4.2.1.33), encoded by leuD and leuC.
- 3-Carboxy-3-hydroxy-4-methylpentanoate -> 2-Isopropylmaleate + H2O in the cytoplasm. 2-isopropylmalate hydratase (EC 4.2.1.33), encoded by leuD and leuC.
- 3-Methylglutaconyl-CoA + H2O -> Hydroxymethylglutaryl CoA C27H39N7O20P3S in the cytoplasm. MGCOAH_f, encoded by liuC.
- Hydroxymethylglutaryl CoA C27H39N7O20P3S -> 3-Methylglutaconyl-CoA + H2O in the cytoplasm. MGCOAH_b, encoded by liuC.
- Acetoacetate + Succinyl-CoA -> Acetoacetyl-CoA + Succinate in the cytoplasm. OCOAT1r_f, encoded by dhcA.
- Acetoacetyl-CoA + Succinate -> Acetoacetate + Succinyl-CoA in the cytoplasm. OCOAT1r_b, encoded by dhcA.

Subsystem: Valine, leucine, and isoleucine metabolism